Model Exported from COBRA Toolbox (VorholtLab/PhyllosphereDynamics): Purine catabolism
Organism: an organism or community that the file does not name
14 reactions and 20 genes.

1. Adenosine deaminase (ADA), EC 3.5.4.4
   Adenosine + H_2O + H+ => Inosine + Ammonium  (cytosol)
   Genes: WP_062438595.1 or WP_062443052.1
   Rhea 24408, 24409; KEGG R01560; MetaNetX MNXR190575

2. Purine-nucleoside phosphorylase (Inosine) (PUNP5), EC 2.4.2.1, 2.4.2.15
   Inosine + Phosphate <=> Hypoxanthine + Alpha-D-Ribose 1-phosphate  (cytosol)
   Genes: WP_062443190.1
   Rhea 27646, 27647; KEGG R01863; MetaNetX MNXR132656

3. Purine-nucleoside phosphorylase (Deoxyinosine) (PUNP6), EC 2.4.2.1, 2.4.2.4
   Deoxyinosine + Phosphate <=> 2-Deoxy-D-ribose 1-phosphate + Hypoxanthine  (cytosol)
   Genes: WP_062443190.1
   Rhea 27750, 27751; KEGG R02748; MetaNetX MNXR146182

4. Purine-nucleoside phosphorylase (Deoxyadenosine) (PUNP2), EC 2.4.2.1
   Deoxyadenosine + Phosphate <=> 2-Deoxy-D-ribose 1-phosphate + Adenine  (cytosol)
   Genes: WP_062443190.1
   Rhea 27742, 27743; KEGG R02557; MetaNetX MNXR146171

5. Purine-nucleoside phosphorylase (Deoxyguanosine) (PUNP4), EC 2.4.2.1, 2.4.2.4
   Deoxyguanosine + Phosphate <=> 2-Deoxy-D-ribose 1-phosphate + Guanine  (cytosol)
   Genes: WP_062443190.1
   Rhea 27738, 27739; KEGG R01969; MetaNetX MNXR146176

6. Guanine deaminase (GUAD), EC 3.5.4.3
   Guanine + H_2O + H+ => Ammonium + Xanthine  (cytosol)
   Genes: WP_062438878.1 or WP_062440124.1
   Rhea 14665, 14666; KEGG R01676; MetaNetX MNXR145141

7. Xanthine dehydrogenase (XAND), EC 1.17.1.4
   H_2O + NAD+ + Xanthine => H+ + NADH + Urate  (cytosol)
   Genes: WP_062440139.1 or WP_082447392.1 or WP_156356473.1 or (WP_062440134.1 and WP_062440139.1) or (WP_062442460.1 and WP_062442535.1) or (WP_062442460.1 and WP_062442823.1)
   Rhea 16669, 16670; KEGG R02103; MetaNetX MNXR146739

8. Uricase (URIC), EC 1.7.3.3
   2 H_2O + O_2 + Urate => Allantoin + CO_2 + Hydrogen peroxide  (cytosol)
   Genes: WP_062423728.1
   Rhea 30651, 30652; MetaNetX MNXR146729

9. Allantoinase (ALLTN), EC 3.5.2.5
   Allantoin + H_2O => Allantoate + H+  (cytosol)
   Genes: WP_062440101.1 or WP_062441341.1
   Rhea 30819, 30820; MetaNetX MNXR95769

10. Allantoate amidohydrolase (ALLTAMH), EC 3.5.3.9
   Allantoate + 2 H_2O + 2 H+ => CO_2 + 2 Ammonium + (-)-Ureidoglycolate  (cytosol)
   Genes: WP_062445477.1 or WP_156356491.1
   Rhea 32279, 32280; MetaNetX MNXR95768

11. Urate oxidase (URO_c), EC 1.7.3.3
   H_2O + O_2 + Urate => 5-Hydroxyisourate + Hydrogen peroxide + H+  (cytosol)
   Genes: WP_062442626.1
   Rhea 21368, 21369; KEGG R02106; MetaNetX MNXR146721

12. Xanthine phosphoribosyltransferase (XPPT), EC 2.4.2.22, 2.4.2.8
   5-Phospho-alpha-D-ribose 1-diphosphate + Xanthine => Diphosphate + Xanthosine 5'-phosphate  (cytosol)
   Genes: WP_062424236.1
   Rhea 10800, 10801; KEGG R02142; MetaNetX MNXR189022

13. Purine-nucleoside phosphorylase (Guanosine) (PUNP3), EC 2.4.2.1, 2.4.2.15
   Guanosine + Phosphate <=> Guanine + Alpha-D-Ribose 1-phosphate  (cytosol)
   Genes: WP_062443190.1
   Rhea 13233, 13234; KEGG R02147; MetaNetX MNXR146175

14. Adenosine hydrolase (ADNUC), EC 3.2.2.1, 3.2.2.7, 3.2.2.8
   Adenosine + H_2O => Adenine + D-Ribose  (cytosol)
   Genes: WP_062445742.1
   Rhea 18669, 18670; KEGG R01245; MetaNetX MNXR190591